One subsystem of Achromobacter xylosoxidans GCA_001299035.1 (cristalzucsd/Achromobacter_xylosoxidans), a genome-scale metabolic model of Achromobacter xylosoxidans: 11 reactions and 23 genes.
The model file names no subsystems; reactions are grouped by the subsystem or pathway that their identifiers have in BiGG, VMH, KEGG or MetaCyc, so a group may be only a fragment of its pathway.

1. Fumarate reductase, EC 1.3.99.1
   Fumarate + 2-Demethylmenaquinol 8 => 2-Demethylmenaquinone 8 + Succinate  (cytoplasm)
   Genes: G_CUJ27325__46__1 [CUJ27325.1] or G_CUJ41321__46__1 [CUJ41321.1] or G_CUJ41321__46__1 [CUJ41321.1]

2. Succinyl-CoA synthetase (ADP-forming), EC 6.2.1.5
   ATP + Succinate + Coenzyme A <=> ADP + Phosphate + Succinyl-CoA  (cytoplasm)
   Genes: G_CUI98940__46__1 [CUI98940.1] and G_CUI98905__46__1 [CUI98905.1]

3. Fumarase, EC 4.2.1.2
   Fumarate + H2O <=> L-Malate  (cytoplasm)
   Genes: G_CUJ62061__46__1 [CUJ62061.1] or G_CUJ62061__46__1 [CUJ62061.1] or G_CUJ62061__46__1 [CUJ62061.1]

4. Malate dehydrogenase, EC 1.1.1.37, 1.1.1.299
   Nicotinamide adenine dinucleotide + L-Malate <=> H+ + Oxaloacetate + Nicotinamide adenine dinucleotide - reduced  (cytoplasm)
   Genes: G_CUJ25577__46__1 [CUJ25577.1] or G_CUJ04466__46__1 [CUJ04466.1] or G_CUJ51577__46__1 [CUJ51577.1] or G_CUI37855__46__1 [CUI37855.1]

5. Citrate synthase, EC 2.3.3.16, 2.3.3.1, 2.3.3.3
   Acetyl-CoA + H2O + Oxaloacetate => H+ + Citrate + Coenzyme A  (cytoplasm)
   Genes: G_CUJ04292__46__1 [CUJ04292.1]

6. Aconitase (half-reaction A, Citrate hydro-lyase), EC 4.2.1.3
   Citrate <=> H2O + Cis-Aconitate  (cytoplasm)
   Genes: G_CUI28288__46__1 [CUI28288.1] or G_CUJ72255__46__1 [CUJ72255.1] or G_CUI75846__46__1 [CUI75846.1]

7. Aconitase (half-reaction B, Isocitrate hydro-lyase), EC 4.2.1.3
   H2O + Cis-Aconitate <=> Isocitrate  (cytoplasm)
   Genes: G_CUI28288__46__1 [CUI28288.1] or G_CUJ72255__46__1 [CUJ72255.1] or G_CUI75846__46__1 [CUI75846.1]

8. Isocitrate dehydrogenase (NADP), EC 1.1.1.42
   Nicotinamide adenine dinucleotide phosphate + Isocitrate <=> 2-Oxoglutarate + Nicotinamide adenine dinucleotide phosphate - reduced + CO2  (cytoplasm)
   Genes: G_CUI59891__46__1 [CUI59891.1] or G_CUJ12843__46__1 [CUJ12843.1]

9. 2-Oxogluterate dehydrogenase, EC 1.2.1.52, 2.3.1.61, 1.8.1.4, 1.2.4.2
   2-Oxoglutarate + Nicotinamide adenine dinucleotide + Coenzyme A => Nicotinamide adenine dinucleotide - reduced + CO2 + Succinyl-CoA  (cytoplasm)
   Genes: G_CUJ04016__46__1 [CUJ04016.1] or G_CUJ03990__46__1 [CUJ03990.1] or (G_CUJ03969__46__1 [CUJ03969.1] and G_CUJ59613__46__1 [CUJ59613.1] and G_CUJ68996__46__1 [CUJ68996.1] and G_CUJ19184__46__1 [CUJ19184.1] and G_CUJ40685__46__1 [CUJ40685.1])

10. Malate oxidase, EC 1.1.5.4
   O2 + L-Malate => Hydrogen peroxide + Oxaloacetate  (cytoplasm)
   Genes: G_CUI63189__46__1 [CUI63189.1]

11. Malate dehydrogenase (ubiquinone 8 as acceptor)
   L-Malate + Ubiquinone-8 => Ubiquinol-8 + Oxaloacetate  (cytoplasm)
   Genes: G_CUI63189__46__1 [CUI63189.1]

Genes: G_CUJ04292__46__1, G_CUI59891__46__1, G_CUJ12843__46__1, G_CUJ27325__46__1, G_CUJ41321__46__1, G_CUJ25577__46__1, G_CUJ04466__46__1, G_CUJ51577__46__1, G_CUI37855__46__1, G_CUJ62061__46__1, G_CUJ04016__46__1, G_CUJ03990__46__1, G_CUJ03969__46__1, G_CUJ59613__46__1, G_CUJ68996__46__1, G_CUJ19184__46__1, G_CUJ40685__46__1, G_CUI98940__46__1, G_CUI98905__46__1, G_CUI28288__46__1, G_CUJ72255__46__1, G_CUI75846__46__1, G_CUI63189__46__1

Subsystem: Citric Acid Cycle